# Biosynthesis of amino acids - Francisella tularensis subsp. novicida F6168
KEGG pathway ftd01230
Organism: Francisella tularensis subsp. novicida F6168 (Prokaryotes > Bacteria > other Gammaproteobacteria > Francisella)
Derived from the reference map by orthology, which does not show that the pathway is active here.
Class: Pathway map

This map presents a modular architecture of the biosynthesis pathways of twenty amino acids, which may be viewed as consisting of the core part and its extensions. The core part is the KEGG module for conversion of three-carbon compounds from glyceraldehyde-3P to pyruvate, together with the pathways around serine and glycine. This KEGG module is the most conserved one in the KEGG MODULE database and is found in almost all the completely sequenced genomes. The extensions are the pathways containing the reaction modules RM001, RM033, RM032, and RM002 for biosynthesis of branched-chain amino acids (left) and basic amino acids (bottom), and the pathways for biosynthesis of histidine and aromatic amino acids (top right). It is interesting to note that the so-called essential amino acids that cannot be synthesized in human and other organisms generally appear in these extensions. Furthermore, the bottom extension of basic amino acids appears to be most divergent containing multiple pathways for lysine biosynthesis and multiple gene sets for arginine biosynthesis.

Valine/isoleucine biosynthesis, pyruvate => valine / 2-oxobutanoate => isoleucine (module M00019, complete in this genome):
Step 1: Pyruvate => (S)-2-Acetolactate. (S)-2-Acetolactate + CO2 <=> 2 Pyruvate (R00226, EC 2.2.1.6). Catalysed by acetolactate synthase I/II/III large subunit: ilvB (AS84_1480); acetolactate synthase I/III small subunit: AS84_1481.
Step 2: (S)-2-Acetolactate <=> 3-Hydroxy-3-methyl-2-oxobutanoic acid (R05071, EC 1.1.1.86). Catalysed by ketol-acid reductoisomerase: ilvC (AS84_1482).
Step 3: 3-Hydroxy-3-methyl-2-oxobutanoic acid => (R)-2,3-Dihydroxy-3-methylbutanoate. (R)-2,3-Dihydroxy-3-methylbutanoate + NADP+ <=> 3-Hydroxy-3-methyl-2-oxobutanoic acid + NADPH + H+ (R04440, EC 1.1.1.86). Catalysed by ketol-acid reductoisomerase: ilvC.
* Alternative to steps 2-3: (S)-2-Acetolactate => (R)-2,3-Dihydroxy-3-methylbutanoate. (R)-2,3-Dihydroxy-3-methylbutanoate + NADP+ <=> (S)-2-Acetolactate + NADPH + H+ (R04439, EC 1.1.1.86). Catalysed by ketol-acid reductoisomerase: ilvC.
Step 4: (R)-2,3-Dihydroxy-3-methylbutanoate => 3-Methyl-2-oxobutanoic acid. (R)-2,3-Dihydroxy-3-methylbutanoate <=> 3-Methyl-2-oxobutanoic acid + H2O (R04441, EC 4.2.1.9). Catalysed by dihydroxy-acid dehydratase: ilvD (AS84_1479).
Step 5: 3-Methyl-2-oxobutanoic acid <=> L-Valine. L-Valine + 2-Oxoglutarate <=> 3-Methyl-2-oxobutanoic acid + L-Glutamate (R01214, EC 2.6.1.42). Catalysed by branched-chain amino acid aminotransferase: ilvE (AS84_652).
Step 6: New starting compound: 2-Oxobutanoate => (S)-2-Aceto-2-hydroxybutanoate. Pyruvate + 2-Oxobutanoate <=> (S)-2-Aceto-2-hydroxybutanoate + CO2 (R08648, EC 2.2.1.6). Catalysed by acetolactate synthase I/II/III large subunit: ilvB; acetolactate synthase I/III small subunit: AS84_1481.
Step 7: (S)-2-Aceto-2-hydroxybutanoate <=> (R)-3-Hydroxy-3-methyl-2-oxopentanoate (R05069, EC 1.1.1.86). Catalysed by ketol-acid reductoisomerase: ilvC.
Step 8: (R)-3-Hydroxy-3-methyl-2-oxopentanoate => (R)-2,3-Dihydroxy-3-methylpentanoate. (R)-2,3-Dihydroxy-3-methylpentanoate + NADP+ <=> (R)-3-Hydroxy-3-methyl-2-oxopentanoate + NADPH + H+ (R05068, EC 1.1.1.86). Catalysed by ketol-acid reductoisomerase: ilvC.
Step 9: (R)-2,3-Dihydroxy-3-methylpentanoate => (S)-3-Methyl-2-oxopentanoic acid. (R)-2,3-Dihydroxy-3-methylpentanoate <=> (S)-3-Methyl-2-oxopentanoic acid + H2O (R05070, EC 4.2.1.9). Catalysed by dihydroxy-acid dehydratase: ilvD.
Step 10: (S)-3-Methyl-2-oxopentanoic acid <=> L-Isoleucine. L-Isoleucine + 2-Oxoglutarate <=> (S)-3-Methyl-2-oxopentanoic acid + L-Glutamate (R02199, EC 2.6.1.42). Catalysed by branched-chain amino acid aminotransferase: ilvE.

Shikimate pathway, phosphoenolpyruvate + erythrose-4P => chorismate (module M00022, complete in this genome):
Step 1: Phosphoenolpyruvate + D-Erythrose 4-phosphate => 2-Dehydro-3-deoxy-D-arabino-heptonate 7-phosphate. Phosphoenolpyruvate + D-Erythrose 4-phosphate + H2O <=> 2-Dehydro-3-deoxy-D-arabino-heptonate 7-phosphate + Orthophosphate (R01826, EC 2.5.1.54). Catalysed by 3-deoxy-7-phosphoheptulonate synthase: AS84_1698.
Step 2: 2-Dehydro-3-deoxy-D-arabino-heptonate 7-phosphate => 3-Dehydroquinate. 2-Dehydro-3-deoxy-D-arabino-heptonate 7-phosphate <=> 3-Dehydroquinate + Orthophosphate (R03083, EC 4.2.3.4). Catalysed by 3-dehydroquinate synthase: aroB (AS84_1378).
Step 3: 3-Dehydroquinate => 3-Dehydroshikimate. 3-Dehydroquinate <=> 3-Dehydroshikimate + H2O (R03084, EC 4.2.1.10). Catalysed by 3-dehydroquinate dehydratase II: aroQ (AS84_116).
Step 4: 3-Dehydroshikimate => Shikimate. Shikimate + NADP+ <=> 3-Dehydroshikimate + NADPH + H+ (R02413, EC 1.1.1.25). Catalysed by shikimate dehydrogenase: aroE (AS84_637).
Step 5: Shikimate => Shikimate 3-phosphate. ATP + Shikimate <=> ADP + Shikimate 3-phosphate (R02412, EC 2.7.1.71). Catalysed by shikimate kinase: aroK (AS84_1377).
Step 6: Shikimate 3-phosphate => 5-O-(1-Carboxyvinyl)-3-phosphoshikimate. Phosphoenolpyruvate + Shikimate 3-phosphate <=> Orthophosphate + 5-O-(1-Carboxyvinyl)-3-phosphoshikimate (R03460, EC 2.5.1.19). Catalysed by 3-phosphoshikimate 1-carboxyvinyltransferase: aroA (AS84_1430).
Step 7: 5-O-(1-Carboxyvinyl)-3-phosphoshikimate => Chorismate. 5-O-(1-Carboxyvinyl)-3-phosphoshikimate <=> Chorismate + Orthophosphate (R01714, EC 4.2.3.5). Catalysed by chorismate synthase: aroC (AS84_298).

Tryptophan biosynthesis, chorismate => tryptophan (module M00023, complete in this genome):
Step 1: Chorismate => Anthranilate. Chorismate + Ammonia <=> Anthranilate + Pyruvate + H2O (R00985, EC 4.1.3.27). Catalysed by anthranilate synthase component I: trpE (AS84_705); anthranilate synthase component II: AS84_1717, trpG (AS84_706). Alternatively: Chorismate + L-Glutamine <=> Anthranilate + Pyruvate + L-Glutamate (R00986, EC 4.1.3.27). Catalysed by anthranilate synthase component I: trpE; anthranilate synthase component II: AS84_1717, trpG.
Step 2: Anthranilate => N-(5-Phospho-D-ribosyl)anthranilate. N-(5-Phospho-D-ribosyl)anthranilate + Diphosphate <=> Anthranilate + 5-Phospho-alpha-D-ribose 1-diphosphate (R01073, EC 2.4.2.18). Catalysed by anthranilate phosphoribosyltransferase: trpD (AS84_707).
Step 3: N-(5-Phospho-D-ribosyl)anthranilate <=> 1-(2-Carboxyphenylamino)-1-deoxy-D-ribulose 5-phosphate (R03509, EC 5.3.1.24). Catalysed by indole-3-glycerol phosphate synthase / phosphoribosylanthranilate isomerase: AS84_714.
Step 4: 1-(2-Carboxyphenylamino)-1-deoxy-D-ribulose 5-phosphate => Indoleglycerol phosphate. 1-(2-Carboxyphenylamino)-1-deoxy-D-ribulose 5-phosphate <=> Indoleglycerol phosphate + CO2 + H2O (R03508, EC 4.1.1.48). Catalysed by indole-3-glycerol phosphate synthase / phosphoribosylanthranilate isomerase: AS84_714.
Step 5: Indoleglycerol phosphate => L-Tryptophan. L-Serine + Indoleglycerol phosphate <=> L-Tryptophan + D-Glyceraldehyde 3-phosphate + H2O (R02722, EC 4.2.1.20). Catalysed by tryptophan synthase alpha chain: trpA (AS84_747); tryptophan synthase beta chain: trpB (AS84_748).

Glycolysis, core module involving three-carbon compounds (module M00002, complete in this genome):
Step 1: Glycerone phosphate <=> D-Glyceraldehyde 3-phosphate. D-Glyceraldehyde 3-phosphate <=> Glycerone phosphate (R01015, EC 5.3.1.1). Catalysed by triosephosphate isomerase (TIM): tpiA (AS84_859).
Step 2: D-Glyceraldehyde 3-phosphate <=> 3-Phospho-D-glyceroyl phosphate. D-Glyceraldehyde 3-phosphate + Orthophosphate + NAD+ <=> 3-Phospho-D-glyceroyl phosphate + NADH + H+ (R01061, EC 1.2.1.12). Catalysed by glyceraldehyde 3-phosphate dehydrogenase (phosphorylating): gap (AS84_1181).
Step 3: 3-Phospho-D-glyceroyl phosphate <=> 3-Phospho-D-glycerate. ATP + 3-Phospho-D-glycerate <=> ADP + 3-Phospho-D-glyceroyl phosphate (R01512, EC 2.7.2.3). Catalysed by phosphoglycerate kinase: pgk (AS84_1182).
Step 4: 3-Phospho-D-glycerate <=> 2-Phospho-D-glycerate. 2-Phospho-D-glycerate <=> 3-Phospho-D-glycerate (R01518, EC 5.4.2.12). Catalysed by 2,3-bisphosphoglycerate-independent phosphoglycerate mutase: gpmI (AS84_20).
Step 5: 2-Phospho-D-glycerate <=> Phosphoenolpyruvate. 2-Phospho-D-glycerate <=> Phosphoenolpyruvate + H2O (R00658, EC 4.2.1.11). Catalysed by enolase 1/2/3: eno (AS84_55).
Step 6: Phosphoenolpyruvate => Pyruvate. ATP + Pyruvate <=> ADP + Phosphoenolpyruvate (R00200, EC 2.7.1.40). Catalysed by pyruvate kinase: pyk (AS84_1183).

Threonine biosynthesis, aspartate => homoserine => threonine (module M00018, complete in this genome):
Step 1: L-Aspartate => 4-Phospho-L-aspartate. ATP + L-Aspartate <=> ADP + 4-Phospho-L-aspartate (R00480, EC 2.7.2.4). Catalysed by aspartate kinase: AS84_757; bifunctional aspartokinase / homoserine dehydrogenase 1: AS84_162.
Step 2: 4-Phospho-L-aspartate => L-Aspartate 4-semialdehyde. L-Aspartate 4-semialdehyde + Orthophosphate + NADP+ <=> 4-Phospho-L-aspartate + NADPH + H+ (R02291, EC 1.2.1.11). Catalysed by aspartate-semialdehyde dehydrogenase: asd (AS84_163).
Step 3: L-Aspartate 4-semialdehyde => L-Homoserine. L-Homoserine + NAD+ <=> L-Aspartate 4-semialdehyde + NADH + H+ (R01773, EC 1.1.1.3). Catalysed by bifunctional aspartokinase / homoserine dehydrogenase 1: AS84_162. Alternatively: L-Homoserine + NADP+ <=> L-Aspartate 4-semialdehyde + NADPH + H+ (R01775, EC 1.1.1.3). Catalysed by bifunctional aspartokinase / homoserine dehydrogenase 1: AS84_162.
Step 4: L-Homoserine => O-Phospho-L-homoserine. ATP + L-Homoserine <=> ADP + O-Phospho-L-homoserine (R01771, EC 2.7.1.39). Catalysed by homoserine kinase: thrB (AS84_161).
Step 5: O-Phospho-L-homoserine => L-Threonine. O-Phospho-L-homoserine + H2O <=> L-Threonine + Orthophosphate (R01466, EC 4.2.3.1). Catalysed by threonine synthase: thrC (AS84_1478), thrC (AS84_160).

Pentose phosphate pathway, non-oxidative phase, fructose-6P => ribose-5P (module M00007, complete in this genome):
Step 1: D-Fructose 6-phosphate + D-Glyceraldehyde 3-phosphate <=> D-Erythrose 4-phosphate + D-Xylulose 5-phosphate (R01067, EC 2.2.1.1). Catalysed by transketolase: tkt (AS84_1180).
Step 2: D-Erythrose 4-phosphate + D-Fructose 6-phosphate <=> Sedoheptulose 7-phosphate + D-Glyceraldehyde 3-phosphate. Sedoheptulose 7-phosphate + D-Glyceraldehyde 3-phosphate <=> D-Erythrose 4-phosphate + D-Fructose 6-phosphate (R08575, EC 2.2.1.2). Catalysed by transaldolase: tal (AS84_1757).
Step 3: Sedoheptulose 7-phosphate + D-Glyceraldehyde 3-phosphate <=> D-Ribose 5-phosphate + D-Xylulose 5-phosphate (R01641, EC 2.2.1.1). Catalysed by transketolase: tkt.
Step 4: D-Xylulose 5-phosphate <=> D-Ribulose 5-phosphate. D-Ribulose 5-phosphate <=> D-Xylulose 5-phosphate (R01529, EC 5.1.3.1). Catalysed by ribulose-phosphate 3-epimerase: rpe (AS84_1290).
Step 5: D-Ribulose 5-phosphate <=> D-Ribose 5-phosphate. D-Ribose 5-phosphate <=> D-Ribulose 5-phosphate (R01056, EC 5.3.1.6). Catalysed by ribose 5-phosphate isomerase A: rpiA (AS84_1331).

Serine biosynthesis, glycerate-3P => serine (module M00020, complete in this genome):
Step 1: 3-Phospho-D-glycerate <=> 3-Phosphonooxypyruvate. 3-Phospho-D-glycerate + NAD+ <=> 3-Phosphonooxypyruvate + NADH + H+ (R01513, EC 1.1.1.95). Catalysed by D-3-phosphoglycerate dehydrogenase / 2-oxoglutarate reductase: AS84_1265.
Step 2: 3-Phosphonooxypyruvate <=> O-Phospho-L-serine. O-Phospho-L-serine + 2-Oxoglutarate <=> 3-Phosphonooxypyruvate + L-Glutamate (R04173, EC 2.6.1.52). Catalysed by phosphoserine aminotransferase: AS84_1574.
Step 3: O-Phospho-L-serine => L-Serine. O-Phospho-L-serine + H2O <=> L-Serine + Orthophosphate (R00582, EC 3.1.3.3). Catalysed by phosphoserine phosphatase: AS84_1799.

Citrate cycle, first carbon oxidation, oxaloacetate => 2-oxoglutarate (module M00010, complete in this genome):
Step 1: Oxaloacetate + Acetyl-CoA => Citrate. Citrate + CoA <=> Acetyl-CoA + H2O + Oxaloacetate (R00351, EC 2.3.3.1). Catalysed by citrate synthase: gltA (AS84_850).
Step 2: Citrate => Isocitrate. Citrate <=> cis-Aconitate + H2O (R01325, EC 4.2.1.3). Catalysed by aconitate hydratase: acnA (AS84_867). Then: Isocitrate <=> cis-Aconitate + H2O (R01900, EC 4.2.1.3). Catalysed by aconitate hydratase: acnA. Alternatively: Citrate <=> Isocitrate (R01324, EC 4.2.1.3). Catalysed by aconitate hydratase: acnA.
Step 3: Isocitrate => 2-Oxoglutarate. Isocitrate + NADP+ <=> Oxalosuccinate + NADPH + H+ (R01899, EC 1.1.1.42). Catalysed by isocitrate dehydrogenase: AS84_1071. Then: Oxalosuccinate <=> 2-Oxoglutarate + CO2 (R00268, EC 1.1.1.42). Catalysed by isocitrate dehydrogenase: AS84_1071. Alternatively: Isocitrate + NADP+ <=> 2-Oxoglutarate + CO2 + NADPH + H+ (R00267, EC 1.1.1.42). Catalysed by isocitrate dehydrogenase: AS84_1071.

Lysine biosynthesis, succinyl-DAP pathway, aspartate => lysine (module M00016, partly present):
Step 1: L-Aspartate => 4-Phospho-L-aspartate. Reaction R00480 (AS84_757, AS84_162), as in step 1 of module M00018.
Step 2: 4-Phospho-L-aspartate => L-Aspartate 4-semialdehyde. Reaction R02291 (asd), as in step 2 of module M00018.
Step 3: L-Aspartate 4-semialdehyde => (2S,4S)-4-Hydroxy-2,3,4,5-tetrahydrodipicolinate. L-Aspartate 4-semialdehyde + Pyruvate <=> (2S,4S)-4-Hydroxy-2,3,4,5-tetrahydrodipicolinate + H2O (R10147, EC 4.3.3.7). Catalysed by 4-hydroxy-tetrahydrodipicolinate synthase: dapA (AS84_759).
Step 4: (2S,4S)-4-Hydroxy-2,3,4,5-tetrahydrodipicolinate => 2,3,4,5-Tetrahydrodipicolinate. 2,3,4,5-Tetrahydrodipicolinate + NAD+ + H2O <=> (2S,4S)-4-Hydroxy-2,3,4,5-tetrahydrodipicolinate + NADH + H+ (R04198, EC 1.17.1.8). Catalysed by 4-hydroxy-tetrahydrodipicolinate reductase: AS84_758. Alternatively: 2,3,4,5-Tetrahydrodipicolinate + NADP+ + H2O <=> (2S,4S)-4-Hydroxy-2,3,4,5-tetrahydrodipicolinate + NADPH + H+ (R04199, EC 1.17.1.8). Catalysed by 4-hydroxy-tetrahydrodipicolinate reductase: AS84_758.
Step 5: 2,3,4,5-Tetrahydrodipicolinate => N-Succinyl-2-L-amino-6-oxoheptanedioate. Succinyl-CoA + 2,3,4,5-Tetrahydrodipicolinate + H2O <=> CoA + N-Succinyl-2-L-amino-6-oxoheptanedioate (R04365, EC 2.3.1.117). Catalysed by 2,3,4,5-tetrahydropyridine-2,6-dicarboxylate N-succinyltransferase: AS84_760.
Step 6: N-Succinyl-2-L-amino-6-oxoheptanedioate => N-Succinyl-LL-2,6-diaminoheptanedioate. Reaction R04475. No gene is listed for this step.
Step 7: N-Succinyl-LL-2,6-diaminoheptanedioate => LL-2,6-Diaminoheptanedioate. Reaction R02734. No gene is listed for this step.
Step 8: LL-2,6-Diaminoheptanedioate => meso-2,6-Diaminoheptanedioate. Reaction R02735. No gene is listed for this step.
Step 9: meso-2,6-Diaminoheptanedioate => L-Lysine. meso-2,6-Diaminoheptanedioate <=> L-Lysine + CO2 (R00451, EC 4.1.1.20). Catalysed by diaminopimelate decarboxylase: AS84_761, AS84_806, lysA (AS84_969).

Phenylalanine biosynthesis, chorismate => phenylpyruvate => phenylalanine (module M00024, partly present):
Step 1: Chorismate <=> Prephenate (R01715, EC 5.4.99.5). Catalysed by chorismate mutase: aroH (AS84_341).
Step 2: Prephenate => Phenylpyruvate. Prephenate <=> Phenylpyruvate + H2O + CO2 (R01373, EC 4.2.1.51, 4.2.1.91). Catalysed by cyclohexadienyl dehydratase: AS84_522; prephenate dehydratase: pheA (AS84_1794).
Step 3: Phenylpyruvate => L-Phenylalanine. L-Phenylalanine + 2-Oxoglutarate <=> Phenylpyruvate + L-Glutamate (R00694, EC 2.6.1.1). Catalysed by aspartate aminotransferase: AS84_1367, AS84_290, AS84_762.

Tyrosine biosynthesis, chorismate => HPP => tyrosine (module M00025, partly present):
Step 1: Chorismate => Prephenate. Reaction R01715 (aroH), as in step 1 of module M00024.
Step 2: Prephenate => 3-(4-Hydroxyphenyl)pyruvate. Prephenate + NAD+ <=> 3-(4-Hydroxyphenyl)pyruvate + CO2 + NADH + H+ (R01728, EC 1.3.1.12). Catalysed by prephenate dehydrogenase: AS84_660.
Step 3: 3-(4-Hydroxyphenyl)pyruvate => L-Tyrosine. L-Tyrosine + 2-Oxoglutarate <=> 3-(4-Hydroxyphenyl)pyruvate + L-Glutamate (R00734, EC 2.6.1.1). Catalysed by aspartate aminotransferase: AS84_1367, AS84_290, AS84_762.

Isoleucine biosynthesis, pyruvate => 2-oxobutanoate (module M00535, partly present):
Step 1: Pyruvate => (R)-2-Methylmalate. Reaction R07399. No gene is listed for this step.
Step 2: (R)-2-Methylmalate => 2-Methylmaleate. (R)-2-Methylmalate <=> 2-Methylmaleate + H2O (R03896, EC 4.2.1.35). Catalysed by 3-isopropylmalate/(R)-2-methylmalate dehydratase large subunit: leuC (AS84_654); 3-isopropylmalate/(R)-2-methylmalate dehydratase small subunit: leuD (AS84_655).
Step 3: 2-Methylmaleate => D-erythro-3-Methylmalate. 2-Methylmaleate + H2O <=> D-erythro-3-Methylmalate (R03898, EC 4.2.1.35). Catalysed by 3-isopropylmalate/(R)-2-methylmalate dehydratase large subunit: leuC; 3-isopropylmalate/(R)-2-methylmalate dehydratase small subunit: leuD.
Step 4: D-erythro-3-Methylmalate => 2-Oxobutanoate. 2-Oxobutanoate + CO2 + NADH + H+ <=> D-erythro-3-Methylmalate + NAD+ (R00994, EC 1.1.1.85). Catalysed by 3-isopropylmalate dehydrogenase: leuB (AS84_656).

Further reactions:
* L-Methionine => S-Adenosyl-L-methionine. Orthophosphate + Diphosphate + S-Adenosyl-L-methionine <=> ATP + L-Methionine + H2O (R00177, EC 2.5.1.6). Catalysed by S-adenosylmethionine synthetase: metK (AS84_934).
* D-Fructose 1,6-bisphosphate <=> D-Glyceraldehyde 3-phosphate. D-Fructose 1,6-bisphosphate <=> Glycerone phosphate + D-Glyceraldehyde 3-phosphate (R01068, EC 4.1.2.13). Catalysed by fructose-bisphosphate aldolase, class II: fba (AS84_1184).
* (S)-1-Pyrroline-5-carboxylate => L-Proline. L-Proline + NADP+ <=> (S)-1-Pyrroline-5-carboxylate + NADPH + H+ (R01251, EC 1.5.1.2). Catalysed by pyrroline-5-carboxylate reductase: proC (AS84_1033).
* L-Arogenate => L-Phenylalanine. L-Arogenate <=> L-Phenylalanine + H2O + CO2 (R00691, EC 4.2.1.51, 4.2.1.91). Catalysed by cyclohexadienyl dehydratase: AS84_522; prephenate dehydratase: pheA.
* D-Ribose 5-phosphate => 5-Phospho-alpha-D-ribose 1-diphosphate. ATP + D-Ribose 5-phosphate <=> AMP + 5-Phospho-alpha-D-ribose 1-diphosphate (R01049, EC 2.7.6.1). Catalysed by ribose-phosphate pyrophosphokinase: prs (AS84_1516).
* 3-Methyl-2-oxobutanoic acid => alpha-Isopropylmalate. alpha-Isopropylmalate + CoA <=> Acetyl-CoA + 3-Methyl-2-oxobutanoic acid + H2O (R01213, EC 2.3.3.13). Catalysed by 2-isopropylmalate synthase: AS84_653.
* alpha-Isopropylmalate => (2R,3S)-3-Isopropylmalate. (2R,3S)-3-Isopropylmalate <=> alpha-Isopropylmalate (R10170, EC 4.2.1.33). Catalysed by 3-isopropylmalate/(R)-2-methylmalate dehydratase large subunit: leuC; 3-isopropylmalate/(R)-2-methylmalate dehydratase small subunit: leuD.
* (2R,3S)-3-Isopropylmalate => 4-Methyl-2-oxopentanoate. (2R,3S)-3-Isopropylmalate + NAD+ <=> 4-Methyl-2-oxopentanoate + CO2 + NADH + H+ (R10052, EC 1.1.1.85). Catalysed by 3-isopropylmalate dehydrogenase: leuB.
* L-Aspartate <=> Oxaloacetate. L-Aspartate + 2-Oxoglutarate <=> Oxaloacetate + L-Glutamate (R00355, EC 2.6.1.1). Catalysed by aspartate aminotransferase: AS84_1367, AS84_290, AS84_762.
* L-Aspartate => L-Alanine. L-Aspartate <=> L-Alanine + CO2 (R00397, EC 4.1.1.12). Catalysed by aspartate 4-decarboxylase: aspD (AS84_347).
* L-Aspartate => L-Asparagine. ATP + L-Aspartate + L-Glutamine + H2O <=> AMP + Diphosphate + L-Asparagine + L-Glutamate (R00578, EC 6.3.5.4). Catalysed by asparagine synthase (glutamine-hydrolysing): AS84_1593.
* L-Glutamate => L-Glutamine. ATP + L-Glutamate + Ammonia <=> ADP + Orthophosphate + L-Glutamine (R00253, EC 6.3.1.2). Catalysed by glutamine synthetase: gln1 (AS84_541).
* Glycine <=> L-Serine. 5,10-Methylenetetrahydrofolate + Glycine + H2O <=> Tetrahydrofolate + L-Serine (R00945, EC 2.1.2.1). Catalysed by glycine hydroxymethyltransferase: AS84_1255.
* L-Serine => Pyruvate. L-Serine <=> Pyruvate + Ammonia (R00220, EC 4.3.1.17). Catalysed by L-serine dehydratase: AS84_1792.
* L-Ornithine => L-Proline. L-Ornithine <=> L-Proline + Ammonia (R00671, EC 4.3.1.12). Catalysed by ornithine cyclodeaminase: AS84_1058.
* (S)-1-Pyrroline-5-carboxylate => L-Proline. L-Proline + NAD+ <=> (S)-1-Pyrroline-5-carboxylate + NADH + H+ (R01248, EC 1.5.1.2). Catalysed by pyrroline-5-carboxylate reductase: proC.
* L-Leucine <=> 4-Methyl-2-oxopentanoate. L-Leucine + 2-Oxoglutarate <=> 4-Methyl-2-oxopentanoate + L-Glutamate (R01090, EC 2.6.1.42). Catalysed by branched-chain amino acid aminotransferase: ilvE.

Modules complete in this genome:
* Valine/isoleucine biosynthesis, pyruvate => valine / 2-oxobutanoate => isoleucine (M00019)
* Serine biosynthesis, glycerate-3P => serine (M00020)
* Shikimate pathway, phosphoenolpyruvate + erythrose-4P => chorismate (M00022)
* Tryptophan biosynthesis, chorismate => tryptophan (M00023)
* Citrate cycle, first carbon oxidation, oxaloacetate => 2-oxoglutarate (M00010)
* Glycolysis, core module involving three-carbon compounds (M00002)
* PRPP biosynthesis, ribose-5P => PRPP (M00005)
* Pentose phosphate pathway, non-oxidative phase, fructose-6P => ribose-5P (M00007)
* Threonine biosynthesis, aspartate => homoserine => threonine (M00018)
* Leucine biosynthesis, 2-oxoisovalerate => 2-oxoisocaproate (M00432)
